479437.5 (emmamglass/Bacterial_Pathogens_GENRE_Database): Nitrogen metabolism
Organism: Eggerthella lenta DSM 2243
6 reactions and 20 genes.
The model file names no subsystems; reactions are grouped by the subsystem or pathway that their identifiers have in BiGG, VMH, KEGG or MetaCyc, so a group may be only a fragment of its pathway.
The model names genes by KEGG entries, such as tpz:Tph_c01180. These are probably homologs, not this organism's own genes.

reaction | equation | compartment | EC | gene rule | PMID
rxn03978_c: ammonia:ferricytochrome-c oxidoreductase | 2 H2O + NH3 + 6 Cytochrome c3+ ⇌ Nitrite + 7 H+ + 6 Cytochrome c2+ | cytosol | 1.7.2.2 | tpz:Tph_c01180 or tpz:Tph_c24050 or ele:Elen_2586 or hhz:NCTC10839_01847 | -
rxn14358_c: nitrite:acceptor oxidoreductase | H2O + Nitrite + A ⇌ Nitrate + AH2 | cytosol | 1.7.99.4 | ele:Elen_1739 or ele:Elen_1740 or dwu:DVJ83_17015 | -
rxn14250_c: ethylnitronate:oxygen 2-oxidoreductase (nitrite-forming) | Ethylnitronate + O2 + H+ + FMNH2 ⇌ H2O + FMN + Acetaldehyde + Nitrite | cytosol | 1.13.12.16 | abut:Ami103574_14870 or meta:Y590_24200 | -
rxn01016_c: ATP:carbamate phosphotransferase | Carbamate + ATP ⇌ ADP + Carbamoylphosphate | cytosol | 2.7.2.2 | ele:Elen_0679 or ctc:CTC_01706 or ele:Elen_1947 or ele:Elen_1670 or ddn:DND132_2441 or ele:Elen_0673 or ele:Elen_1671 or haxi:HAALTHF_04080n | -
rxn27936_c: Hydroxylamine Reductase (Nadh) | Hydroxylamine + NADH + 2 H+ → H2O + NAD + NH3 | cytosol | 1.7.1.10, 1.7.99.1 | ele:Elen_0214 | -
rxn06874_c: reduced ferredoxin:dinitrogen oxidoreductase (ATP-hydrolysing) | N2 + 16 H2O + 16 ATP + 8 Reducedferredoxin ⇌ 16 ADP + 16 Phosphate + 2 NH3 + 6 H+ + 8 Oxidizedferredoxin + H2 | cytosol | 1.18.6.1 | rpx:Rpdx1_2420 or nik:F5I99_00255 | -